Metabolic pathways - Flavivirga eckloniae (part 2 of 7)
KEGG pathway fek01100
Organism: Flavivirga eckloniae (Prokaryotes > Bacteria > Bacteroidota > Flavivirga)
Genes are placed on KEGG's reference pathway by orthology. The organism may not use every step.

## Cobalamin biosynthesis, cobyrinate a,c-diamide => cobalamin (module M00122, complete in this genome)
Step 6: New starting compound: Dimethylbenzimidazole <=> N1-(5-Phospho-alpha-D-ribosyl)-5,6-dimethylbenzimidazole. Nicotinate D-ribonucleotide + Dimethylbenzimidazole <=> Nicotinate + N1-(5-Phospho-alpha-D-ribosyl)-5,6-dimethylbenzimidazole + H+ (R04148, EC 2.4.2.21). Catalysed by nicotinate-nucleotide--dimethylbenzimidazole phosphoribosyltransferase: cobT (C1H87_19825).
Step 7: N1-(5-Phospho-alpha-D-ribosyl)-5,6-dimethylbenzimidazole <=> alpha-Ribazole. N1-(5-Phospho-alpha-D-ribosyl)-5,6-dimethylbenzimidazole + H2O <=> alpha-Ribazole + Orthophosphate (R04594, EC 3.1.3.73). Catalysed by alpha-ribazole phosphatase: cobC (C1H87_19815).
Step 8: Adenosine-GDP-cobinamide + alpha-Ribazole <=> Cobamide coenzyme. Cobamide coenzyme + GMP <=> Adenosine-GDP-cobinamide + alpha-Ribazole (R05223, EC 2.7.8.26). Catalysed by adenosylcobinamide-GDP ribazoletransferase: C1H87_19820.

## Lysine biosynthesis, DAP aminotransferase pathway, aspartate => lysine (module M00527, complete in this genome)
Step 1: L-Aspartate <=> 4-Phospho-L-aspartate. ATP + L-Aspartate <=> ADP + 4-Phospho-L-aspartate (R00480, EC 2.7.2.4). Catalysed by aspartate kinase: C1H87_10710, C1H87_14345; bifunctional aspartokinase / homoserine dehydrogenase 1: C1H87_01465, C1H87_15645.
Step 2: 4-Phospho-L-aspartate <=> L-Aspartate 4-semialdehyde. L-Aspartate 4-semialdehyde + Orthophosphate + NADP+ <=> 4-Phospho-L-aspartate + NADPH + H+ (R02291, EC 1.2.1.11). Catalysed by aspartate-semialdehyde dehydrogenase: C1H87_12865.
Step 3: L-Aspartate 4-semialdehyde <=> (2S,4S)-4-Hydroxy-2,3,4,5-tetrahydrodipicolinate. L-Aspartate 4-semialdehyde + Pyruvate <=> (2S,4S)-4-Hydroxy-2,3,4,5-tetrahydrodipicolinate + H2O (R10147, EC 4.3.3.7). Catalysed by 4-hydroxy-tetrahydrodipicolinate synthase: C1H87_03510.
Step 4: (2S,4S)-4-Hydroxy-2,3,4,5-tetrahydrodipicolinate <=> 2,3,4,5-Tetrahydrodipicolinate. 2,3,4,5-Tetrahydrodipicolinate + NAD+ + H2O <=> (2S,4S)-4-Hydroxy-2,3,4,5-tetrahydrodipicolinate + NADH + H+ (R04198, EC 1.17.1.8). Catalysed by 4-hydroxy-tetrahydrodipicolinate reductase: dapB (C1H87_06345). Alternatively: 2,3,4,5-Tetrahydrodipicolinate + NADP+ + H2O <=> (2S,4S)-4-Hydroxy-2,3,4,5-tetrahydrodipicolinate + NADPH + H+ (R04199, EC 1.17.1.8). Catalysed by 4-hydroxy-tetrahydrodipicolinate reductase: dapB.
Step 5: 2,3,4,5-Tetrahydrodipicolinate <=> LL-2,6-Diaminoheptanedioate. LL-2,6-Diaminoheptanedioate + 2-Oxoglutarate <=> 2,3,4,5-Tetrahydrodipicolinate + L-Glutamate + H2O (R07613, EC 2.6.1.83). Catalysed by LL-diaminopimelate aminotransferase: C1H87_15945.
Step 6: LL-2,6-Diaminoheptanedioate <=> meso-2,6-Diaminoheptanedioate (R02735, EC 5.1.1.7). Catalysed by diaminopimelate epimerase: C1H87_03625.
Step 7: meso-2,6-Diaminoheptanedioate <=> L-Lysine. meso-2,6-Diaminoheptanedioate <=> L-Lysine + CO2 (R00451, EC 4.1.1.20). Catalysed by diaminopimelate decarboxylase: lysA (C1H87_20920).

## Deoxyribonucleotide biosynthesis, ADP/GDP/CDP/UDP => dATP/dGTP/dCTP/dUTP (module M00053, complete in this genome)
Step 1: ADP <=> dADP. dADP + Thioredoxin disulfide + H2O <=> Thioredoxin + ADP (R02017, EC 1.17.4.1). Catalysed by ribonucleoside-diphosphate reductase alpha chain: C1H87_10115, C1H87_20560; ribonucleoside-diphosphate reductase beta chain: C1H87_10120.
Step 2: dADP <=> dATP. ATP + dADP <=> ADP + dATP (R01137, EC 2.7.4.6). Catalysed by nucleoside-diphosphate kinase: C1H87_06425.
Step 3: New starting compound: GDP <=> dGDP. dGDP + Thioredoxin disulfide + H2O <=> GDP + Thioredoxin (R02019, EC 1.17.4.1). Catalysed by ribonucleoside-diphosphate reductase alpha chain: C1H87_10115, C1H87_20560; ribonucleoside-diphosphate reductase beta chain: C1H87_10120.
Step 4: dGDP <=> dGTP. ATP + dGDP <=> ADP + dGTP (R01857, EC 2.7.4.6). Catalysed by nucleoside-diphosphate kinase: C1H87_06425.
Step 5: New starting compound: CDP <=> dCDP. dCDP + Thioredoxin disulfide + H2O <=> Thioredoxin + CDP (R02024, EC 1.17.4.1). Catalysed by ribonucleoside-diphosphate reductase alpha chain: C1H87_10115, C1H87_20560; ribonucleoside-diphosphate reductase beta chain: C1H87_10120.
Step 6: dCDP <=> dCTP. ATP + dCDP <=> ADP + dCTP (R02326, EC 2.7.4.6). Catalysed by nucleoside-diphosphate kinase: C1H87_06425.
Step 7: New starting compound: UDP <=> dUDP. dUDP + Thioredoxin disulfide + H2O <=> Thioredoxin + UDP (R02018, EC 1.17.4.1). Catalysed by ribonucleoside-diphosphate reductase alpha chain: C1H87_10115, C1H87_20560; ribonucleoside-diphosphate reductase beta chain: C1H87_10120.
Step 8: dUDP <=> dUTP. ATP + dUDP <=> ADP + dUTP (R02331, EC 2.7.4.6). Catalysed by nucleoside-diphosphate kinase: C1H87_06425.

## Gluconeogenesis, oxaloacetate => fructose-6P (module M00003, complete in this genome)
Step 1: Oxaloacetate <=> Phosphoenolpyruvate. ATP + Oxaloacetate <=> ADP + Phosphoenolpyruvate + CO2 (R00341, EC 4.1.1.49). Catalysed by phosphoenolpyruvate carboxykinase (ATP): pckA (C1H87_04220), pckA (C1H87_14825).
Step 2: Phosphoenolpyruvate <=> 2-Phospho-D-glycerate. Reaction R00658 (C1H87_17325), as in step 9 of module M00001.
Step 3: 2-Phospho-D-glycerate <=> 3-Phospho-D-glycerate. Reaction R01518 (C1H87_06700), as in step 8 of module M00001.
Step 4: 3-Phospho-D-glycerate <=> 3-Phospho-D-glyceroyl phosphate. Reaction R01512 (pgk), as in step 7 of module M00001.
Step 5: 3-Phospho-D-glyceroyl phosphate <=> D-Glyceraldehyde 3-phosphate. Reaction R01061 (C1H87_03635, gap), as in step 6 of module M00001.
Step 6: D-Glyceraldehyde 3-phosphate <=> Glycerone phosphate. Reaction R01015 (C1H87_20150), as in step 5 of module M00001.
Step 7: Glycerone phosphate + D-Glyceraldehyde 3-phosphate <=> D-Fructose 1,6-bisphosphate. Reaction R01068 (C1H87_06935), as in step 4 of module M00001.
Step 8: D-Fructose 1,6-bisphosphate <=> D-Fructose 6-phosphate. D-Fructose 1,6-bisphosphate + H2O <=> D-Fructose 6-phosphate + Orthophosphate (R00762, EC 3.1.3.11). Catalysed by fructose-1,6-bisphosphatase I: C1H87_10700.

## Tryptophan biosynthesis, chorismate => tryptophan (module M00023, complete in this genome)
Step 1: Chorismate <=> Anthranilate. Chorismate + Ammonia <=> Anthranilate + Pyruvate + H2O (R00985, EC 4.1.3.27). Catalysed by anthranilate synthase component I: C1H87_17825; anthranilate synthase component II: C1H87_17820. Alternatively: Chorismate + L-Glutamine <=> Anthranilate + Pyruvate + L-Glutamate (R00986, EC 4.1.3.27). Catalysed by anthranilate synthase component I: C1H87_17825; anthranilate synthase component II: C1H87_17820.
Step 2: Anthranilate <=> N-(5-Phospho-D-ribosyl)anthranilate. N-(5-Phospho-D-ribosyl)anthranilate + Diphosphate <=> Anthranilate + 5-Phospho-alpha-D-ribose 1-diphosphate (R01073, EC 2.4.2.18). Catalysed by anthranilate phosphoribosyltransferase: trpD (C1H87_17815).
Step 3: N-(5-Phospho-D-ribosyl)anthranilate <=> 1-(2-Carboxyphenylamino)-1-deoxy-D-ribulose 5-phosphate (R03509, EC 5.3.1.24). Catalysed by phosphoribosylanthranilate isomerase: C1H87_17805.
Step 4: 1-(2-Carboxyphenylamino)-1-deoxy-D-ribulose 5-phosphate <=> Indoleglycerol phosphate. 1-(2-Carboxyphenylamino)-1-deoxy-D-ribulose 5-phosphate <=> Indoleglycerol phosphate + CO2 + H2O (R03508, EC 4.1.1.48). Catalysed by indole-3-glycerol phosphate synthase: C1H87_17810.
Step 5: Indoleglycerol phosphate <=> L-Tryptophan. L-Serine + Indoleglycerol phosphate <=> L-Tryptophan + D-Glyceraldehyde 3-phosphate + H2O (R02722, EC 4.2.1.20). Catalysed by tryptophan synthase alpha chain: C1H87_17795; tryptophan synthase beta chain: trpB (C1H87_17800).

## Threonine biosynthesis, aspartate => homoserine => threonine (module M00018, complete in this genome)
Step 1: L-Aspartate <=> 4-Phospho-L-aspartate. Reaction R00480 (C1H87_10710, C1H87_14345, C1H87_01465, C1H87_15645), as in step 1 of module M00527.
Step 2: 4-Phospho-L-aspartate <=> L-Aspartate 4-semialdehyde. Reaction R02291 (C1H87_12865), as in step 2 of module M00527.
Step 3: L-Aspartate 4-semialdehyde <=> L-Homoserine. L-Homoserine + NAD+ <=> L-Aspartate 4-semialdehyde + NADH + H+ (R01773, EC 1.1.1.3). Catalysed by bifunctional aspartokinase / homoserine dehydrogenase 1: C1H87_01465, C1H87_15645. Alternatively: L-Homoserine + NADP+ <=> L-Aspartate 4-semialdehyde + NADPH + H+ (R01775, EC 1.1.1.3). Catalysed by bifunctional aspartokinase / homoserine dehydrogenase 1: C1H87_01465, C1H87_15645.
Step 4: L-Homoserine <=> O-Phospho-L-homoserine. ATP + L-Homoserine <=> ADP + O-Phospho-L-homoserine (R01771, EC 2.7.1.39). Catalysed by homoserine kinase: C1H87_01470.
Step 5: O-Phospho-L-homoserine <=> L-Threonine. O-Phospho-L-homoserine + H2O <=> L-Threonine + Orthophosphate (R01466, EC 4.2.3.1). Catalysed by threonine synthase: C1H87_01475.

## Lycopene biosynthesis, geranylgeranyl-PP => lycopene (module M00097, complete in this genome)
Step 1: Geranylgeranyl diphosphate <=> Prephytoene diphosphate. 2 Geranylgeranyl diphosphate <=> Diphosphate + Prephytoene diphosphate (R02065, EC 2.5.1.32). Catalysed by 15-cis-phytoene synthase: C1H87_21135.
Step 2: Prephytoene diphosphate <=> 15-cis-Phytoene. Prephytoene diphosphate <=> Diphosphate + 15-cis-Phytoene (R04218, EC 2.5.1.32). Catalysed by 15-cis-phytoene synthase: C1H87_21135.
Step 3: 15-cis-Phytoene <=> 15,9'-dicis-Phytofluene. Reaction R09653. No gene is listed for this step.
Step 4: 15,9'-dicis-Phytofluene <=> 9,15,9'-tricis-zeta-Carotene. Reaction R09654. No gene is listed for this step.
Step 5: 9,15,9'-tricis-zeta-Carotene <=> 9,9'-dicis-zeta-Carotene. Reaction R09655. No gene is listed for this step.
Step 6: 9,9'-dicis-zeta-Carotene <=> 7,9,9'-tricis-Neurosporene. Reaction R09656. No gene is listed for this step.
Step 7: 7,9,9'-tricis-Neurosporene <=> 7,9,7',9'-tetracis-Lycopene. Reaction R09658. No gene is listed for this step.
Step 8: 7,9,7',9'-tetracis-Lycopene <=> Lycopene. Reaction R07512. No gene is listed for this step.
Step 9: From the product of step 2: 15-cis-Phytoene <=> all-trans-Phytofluene. 15-cis-Phytoene + Acceptor <=> all-trans-Phytofluene + Reduced acceptor (R09692, EC 1.3.99.28, 1.3.99.29, 1.3.99.31). Catalysed by phytoene desaturase: C1H87_21140.
Step 10: all-trans-Phytofluene <=> all-trans-zeta-Carotene. all-trans-Phytofluene + Acceptor <=> all-trans-zeta-Carotene + Reduced acceptor (R04787, EC 1.3.99.28, 1.3.99.29, 1.3.99.31). Catalysed by phytoene desaturase: C1H87_21140.
Step 11: all-trans-zeta-Carotene <=> all-trans-Neurosporene. all-trans-zeta-Carotene + Reduced acceptor + Oxygen <=> all-trans-Neurosporene + 2 H2O + Acceptor (R04798, EC 1.3.99.26, 1.3.99.28, 1.3.99.31). Catalysed by phytoene desaturase: C1H87_21140.
Step 12: all-trans-Neurosporene <=> Lycopene. all-trans-Neurosporene + Reduced acceptor + Oxygen <=> Lycopene + Acceptor + 2 H2O (R04800, EC 1.3.99.26, 1.3.99.31). Catalysed by phytoene desaturase: C1H87_21140.

## Denitrification, nitrate => nitrogen (module M00529, complete in this genome)
Step 1: Nitrate <=> Nitrite. Nitrite + Acceptor + H2O <=> Nitrate + Reduced acceptor (R00798, EC 1.7.99.-). Catalysed by nitrate reductase (cytochrome): C1H87_02360; nitrate reductase (cytochrome), electron transfer subunit: C1H87_02355.
  Alternative to step 1: Nitrate <=> Nitrite. 2 Ferrocytochrome + Nitrate <=> 2 Ferricytochrome + Nitrite + H2O (R03071, EC 1.9.6.1). Catalysed by nitrate reductase (cytochrome): C1H87_02360.
Step 2: Nitrite <=> Nitric oxide. Nitric oxide + H2O + Ferricytochrome c <=> Nitrite + Ferrocytochrome c + H+ (R00783, EC 1.7.2.1). Catalysed by nitrite reductase (NO-forming): nirK (C1H87_09905). Alternatively: Nitric oxide + H2O + Oxidized azurin <=> Nitrite + Reduced azurin + H+ (R00785, EC 1.7.2.1). Catalysed by nitrite reductase (NO-forming): nirK.
Step 3: Nitric oxide <=> Nitrous oxide. 2 Nitric oxide + 2 Ferrocytochrome c + 2 H+ <=> Nitrous oxide + 2 Ferricytochrome c + H2O (R00294, EC 1.7.2.5). Catalysed by nitric oxide reductase subunit C: C1H87_09920; nitric oxide reductase subunit B: C1H87_09925.
Step 4: Nitrous oxide <=> Nitrogen. Nitrogen + 2 Ferricytochrome c + H2O <=> Nitrous oxide + 2 Ferrocytochrome c + 2 H+ (R02804, EC 1.7.2.4). Catalysed by nitrous-oxide reductase: C1H87_09840.

## Guanine ribonucleotide biosynthesis, IMP => GDP,GTP (module M00050, complete in this genome)
Step 1: IMP <=> Xanthosine 5'-phosphate. IMP + NAD+ + H2O <=> Xanthosine 5'-phosphate + NADH + H+ (R01130, EC 1.1.1.205). Catalysed by IMP dehydrogenase: C1H87_04840.
Step 2: Xanthosine 5'-phosphate <=> GMP. ATP + Xanthosine 5'-phosphate + Ammonia <=> AMP + Diphosphate + GMP (R01230, EC 6.3.5.2). Catalysed by GMP synthase (glutamine-hydrolysing): guaA (C1H87_03155). Alternatively: ATP + Xanthosine 5'-phosphate + L-Glutamine + H2O <=> AMP + Diphosphate + GMP + L-Glutamate (R01231, EC 6.3.5.2). Catalysed by GMP synthase (glutamine-hydrolysing): guaA.
Step 3: GMP <=> GDP. ATP + GMP <=> ADP + GDP (R00332, EC 2.7.4.8). Catalysed by guanylate kinase: C1H87_13520.
Step 4: GDP <=> GTP. ATP + GDP <=> ADP + GTP (R00330, EC 2.7.4.6). Catalysed by nucleoside-diphosphate kinase: C1H87_06425.

## Pyrimidine ribonucleotide biosynthesis, UMP => UDP/UTP,CDP/CTP (module M00052, complete in this genome)
Step 1: UMP <=> UDP. ATP + UMP <=> ADP + UDP (R00158, EC 2.7.4.22). Catalysed by uridylate kinase: C1H87_09655.
Step 2: UDP <=> UTP. ATP + UDP <=> ADP + UTP (R00156, EC 2.7.4.6). Catalysed by nucleoside-diphosphate kinase: C1H87_06425.
Step 3: UTP <=> CTP. ATP + UTP + Ammonia <=> ADP + Orthophosphate + CTP (R00571, EC 6.3.4.2). Catalysed by CTP synthase: C1H87_03130. Alternatively: ATP + UTP + L-Glutamine + H2O <=> ADP + Orthophosphate + CTP + L-Glutamate (R00573, EC 6.3.4.2). Catalysed by CTP synthase: C1H87_03130.
Step 4: CTP <=> CDP. ATP + CDP <=> ADP + CTP (R00570, EC 2.7.4.6). Catalysed by nucleoside-diphosphate kinase: C1H87_06425.

## NAD biosynthesis, aspartate => quinolinate => NAD (module M00115, complete in this genome)
Step 1: L-Aspartate <=> Iminoaspartate. L-Aspartate + Oxygen <=> Iminoaspartate + Hydrogen peroxide (R00481, EC 1.4.3.16). Catalysed by L-aspartate oxidase: nadB (C1H87_10505).
Step 2: Iminoaspartate <=> Quinolinate. Quinolinate + 2 H2O + Orthophosphate <=> Iminoaspartate + Glycerone phosphate (R04292, EC 2.5.1.72). Catalysed by quinolinate synthase: C1H87_10500.
Step 3: Quinolinate <=> Nicotinate D-ribonucleotide. Nicotinate D-ribonucleotide + Diphosphate + CO2 <=> Quinolinate + 5-Phospho-alpha-D-ribose 1-diphosphate (R03348, EC 2.4.2.19). Catalysed by nicotinate-nucleotide pyrophosphorylase (carboxylating): nadC (C1H87_04630).
Step 4: Nicotinate D-ribonucleotide <=> Deamino-NAD+. ATP + Nicotinate D-ribonucleotide <=> Diphosphate + Deamino-NAD+ (R03005, EC 2.7.7.18). Catalysed by nicotinate-nucleotide adenylyltransferase: C1H87_13515.
Step 5: Deamino-NAD+ <=> NAD+. ATP + Deamino-NAD+ + Ammonia <=> AMP + Diphosphate + NAD+ (R00189, EC 6.3.1.5). Catalysed by NAD+ synthase: nadE (C1H87_08680).

## Pentose phosphate pathway, non-oxidative phase, fructose-6P => ribose-5P (module M00007, complete in this genome)
Step 1: D-Fructose 6-phosphate + D-Glyceraldehyde 3-phosphate <=> D-Erythrose 4-phosphate + D-Xylulose 5-phosphate (R01067, EC 2.2.1.1). Catalysed by transketolase: C1H87_16285.
Step 2: D-Erythrose 4-phosphate + D-Fructose 6-phosphate <=> Sedoheptulose 7-phosphate + D-Glyceraldehyde 3-phosphate. Sedoheptulose 7-phosphate + D-Glyceraldehyde 3-phosphate <=> D-Erythrose 4-phosphate + D-Fructose 6-phosphate (R08575, EC 2.2.1.2). Catalysed by transaldolase: fsa (C1H87_03915), fsa (C1H87_16290).
Step 3: Sedoheptulose 7-phosphate + D-Glyceraldehyde 3-phosphate <=> D-Ribose 5-phosphate + D-Xylulose 5-phosphate (R01641, EC 2.2.1.1). Catalysed by transketolase: C1H87_16285.
Step 4: D-Xylulose 5-phosphate <=> D-Ribulose 5-phosphate. D-Ribulose 5-phosphate <=> D-Xylulose 5-phosphate (R01529, EC 5.1.3.1). Catalysed by ribulose-phosphate 3-epimerase: C1H87_06970.
Step 5: D-Ribulose 5-phosphate <=> D-Ribose 5-phosphate. D-Ribose 5-phosphate <=> D-Ribulose 5-phosphate (R01056, EC 5.3.1.6). Catalysed by ribose 5-phosphate isomerase B: rpiB (C1H87_12290).

## Coenzyme A biosynthesis, pantothenate => CoA (module M00120, complete in this genome)
Step 1: Pantothenate <=> D-4'-Phosphopantothenate. ATP + Pantothenate <=> ADP + D-4'-Phosphopantothenate (R03018, EC 2.7.1.33). Catalysed by type III pantothenate kinase: C1H87_07650.
Step 2: D-4'-Phosphopantothenate <=> (R)-4'-Phosphopantothenoyl-L-cysteine. CTP + D-4'-Phosphopantothenate + L-Cysteine <=> CMP + Diphosphate + (R)-4'-Phosphopantothenoyl-L-cysteine (R04231, EC 6.3.2.5). Catalysed by phosphopantothenoylcysteine decarboxylase / phosphopantothenate---cysteine ligase: coaBC (C1H87_03495).
Step 3: (R)-4'-Phosphopantothenoyl-L-cysteine <=> Pantetheine 4'-phosphate. (R)-4'-Phosphopantothenoyl-L-cysteine <=> Pantetheine 4'-phosphate + CO2 (R03269, EC 4.1.1.36). Catalysed by phosphopantothenoylcysteine decarboxylase / phosphopantothenate---cysteine ligase: coaBC.
Step 4: Pantetheine 4'-phosphate <=> Dephospho-CoA. ATP + Pantetheine 4'-phosphate <=> Diphosphate + Dephospho-CoA (R03035, EC 2.7.7.3). Catalysed by pantetheine-phosphate adenylyltransferase: C1H87_17710.
Step 5: Dephospho-CoA <=> CoA. ATP + Dephospho-CoA <=> ADP + CoA (R00130, EC 2.7.1.24). Catalysed by dephospho-CoA kinase: C1H87_03465.

## Biotin biosynthesis, pimeloyl-ACP/CoA => biotin (module M00123, complete in this genome)
Step 1: Pimeloyl-[acyl-carrier protein] <=> 8-Amino-7-oxononanoate. Pimeloyl-[acyl-carrier protein] + L-Alanine <=> 8-Amino-7-oxononanoate + Acyl-carrier protein + CO2 (R10124, EC 2.3.1.47). Catalysed by 8-amino-7-oxononanoate synthase: C1H87_10855.
Step 2: New starting compound: Pimeloyl-CoA <=> 8-Amino-7-oxononanoate. Pimeloyl-CoA + L-Alanine <=> 8-Amino-7-oxononanoate + CoA + CO2 (R03210, EC 2.3.1.47). Catalysed by 8-amino-7-oxononanoate synthase: C1H87_10855.
Step 3: 8-Amino-7-oxononanoate <=> 7,8-Diaminononanoate. S-Adenosyl-L-methionine + 8-Amino-7-oxononanoate <=> S-Adenosyl-4-methylthio-2-oxobutanoate + 7,8-Diaminononanoate (R03231, EC 2.6.1.62). Catalysed by adenosylmethionine---8-amino-7-oxononanoate aminotransferase: bioA (C1H87_10870).
Step 4: 7,8-Diaminononanoate <=> Dethiobiotin. ATP + 7,8-Diaminononanoate + CO2 <=> ADP + Orthophosphate + Dethiobiotin (R03182, EC 6.3.3.3). Catalysed by dethiobiotin synthetase: bioD (C1H87_10865).
Step 5: Dethiobiotin <=> Biotin. Dethiobiotin + Sulfur donor + 2 S-Adenosyl-L-methionine + 2 e- + 2 H+ <=> Biotin + 2 L-Methionine + 2 5'-Deoxyadenosine (R01078, EC 2.8.1.6). Catalysed by biotin synthase: bioB (C1H87_10895).

## Galacturonate degradation, bacteria, galacturonate => pyruvate + glyceraldehyde-3P (module M00631, complete in this genome)
Step 1: D-Galacturonate <=> D-Tagaturonate (R01983, EC 5.3.1.12). Catalysed by glucuronate isomerase: C1H87_01980.
Step 2: D-Tagaturonate <=> D-Altronate. D-Altronate + NAD+ <=> D-Tagaturonate + NADH + H+ (R02555, EC 1.1.1.58). Catalysed by tagaturonate reductase: C1H87_17910.
Step 3: D-Altronate <=> 2-Dehydro-3-deoxy-D-gluconate. D-Altronate <=> 2-Dehydro-3-deoxy-D-gluconate + H2O (R01540, EC 4.2.1.7). Catalysed by altronate hydrolase: C1H87_17915.
Step 4: 2-Dehydro-3-deoxy-D-gluconate <=> 2-Dehydro-3-deoxy-6-phospho-D-gluconate. ATP + 2-Dehydro-3-deoxy-D-gluconate <=> ADP + 2-Dehydro-3-deoxy-6-phospho-D-gluconate (R01541, EC 2.7.1.45). Catalysed by 2-dehydro-3-deoxygluconokinase: C1H87_07030, C1H87_08105, C1H87_22420.
Step 5: 2-Dehydro-3-deoxy-6-phospho-D-gluconate <=> Pyruvate + D-Glyceraldehyde 3-phosphate. 2-Dehydro-3-deoxy-6-phospho-D-gluconate <=> D-Glyceraldehyde 3-phosphate + Pyruvate (R05605, EC 4.1.2.14). Catalysed by 2-dehydro-3-deoxyphosphogluconate aldolase / (4S)-4-hydroxy-2-oxoglutarate aldolase: C1H87_07025, C1H87_07270, C1H87_08100.

## Adenine ribonucleotide biosynthesis, IMP => ADP,ATP (module M00049, complete in this genome)
Step 1: IMP <=> N6-(1,2-Dicarboxyethyl)-AMP. GTP + IMP + L-Aspartate <=> GDP + Orthophosphate + N6-(1,2-Dicarboxyethyl)-AMP (R01135, EC 6.3.4.4). Catalysed by adenylosuccinate synthase: C1H87_04700.
Step 2: N6-(1,2-Dicarboxyethyl)-AMP <=> AMP. N6-(1,2-Dicarboxyethyl)-AMP <=> Fumarate + AMP (R01083, EC 4.3.2.2). Catalysed by adenylosuccinate lyase: C1H87_19870.
Step 3: AMP <=> ADP. ATP + AMP <=> 2 ADP (R00127, EC 2.7.4.3). Catalysed by adenylate kinase: C1H87_11280, C1H87_16995.
Step 4: ADP <=> ATP. ATP + NDP <=> ADP + Nucleoside triphosphate (R00331, EC 2.7.4.6). Catalysed by nucleoside-diphosphate kinase: C1H87_06425.

## CMP-KDO biosynthesis, ribulose-5P => CMP-KDO (module M00063, complete in this genome)
Step 1: D-Ribulose 5-phosphate <=> D-Arabinose 5-phosphate. D-Arabinose 5-phosphate <=> D-Ribulose 5-phosphate (R01530, EC 5.3.1.13). Catalysed by arabinose-5-phosphate isomerase: C1H87_05250.
Step 2: D-Arabinose 5-phosphate <=> 3-Deoxy-D-manno-octulosonate 8-phosphate. 3-Deoxy-D-manno-octulosonate 8-phosphate + Orthophosphate <=> Phosphoenolpyruvate + D-Arabinose 5-phosphate + H2O (R03254, EC 2.5.1.55). Catalysed by 2-dehydro-3-deoxyphosphooctonate aldolase (KDO 8-P synthase): C1H87_06085.
Step 3: 3-Deoxy-D-manno-octulosonate 8-phosphate <=> 3-Deoxy-D-manno-octulosonate. 3-Deoxy-D-manno-octulosonate 8-phosphate + H2O <=> 3-Deoxy-D-manno-octulosonate + Orthophosphate (R03350, EC 3.1.3.45). Catalysed by 3-deoxy-D-manno-octulosonate 8-phosphate phosphatase (KDO 8-P phosphatase): C1H87_04270.
Step 4: 3-Deoxy-D-manno-octulosonate <=> CMP-3-deoxy-D-manno-octulosonate. CTP + 3-Deoxy-D-manno-octulosonate <=> Diphosphate + CMP-3-deoxy-D-manno-octulosonate (R03351, EC 2.7.7.38). Catalysed by 3-deoxy-manno-octulosonate cytidylyltransferase (CMP-KDO synthetase): kdsB (C1H87_00190).

## Histidine degradation, histidine => N-formiminoglutamate => glutamate (module M00045, complete in this genome)
Step 1: L-Histidine <=> Urocanate. L-Histidine <=> Urocanate + Ammonia (R01168, EC 4.3.1.3). Catalysed by histidine ammonia-lyase: C1H87_13170, hutH (C1H87_22570).
Step 2: Urocanate <=> 4-Imidazolone-5-propanoate. 4-Imidazolone-5-propanoate <=> Urocanate + H2O (R02914, EC 4.2.1.49). Catalysed by urocanate hydratase: C1H87_22575.
Step 3: 4-Imidazolone-5-propanoate <=> N-Formimino-L-glutamate. 4-Imidazolone-5-propanoate + H2O <=> N-Formimino-L-glutamate (R02288, EC 3.5.2.7). Catalysed by imidazolonepropionase: C1H87_22580.
Step 4: N-Formimino-L-glutamate <=> N-Formyl-L-glutamate. Reaction R02286. No gene is listed for this step.
Step 5: N-Formyl-L-glutamate <=> L-Glutamate. Reaction R00525. No gene is listed for this step.
  Alternative to steps 4-5: N-Formimino-L-glutamate <=> L-Glutamate. N-Formimino-L-glutamate + H2O <=> L-Glutamate + Formamide (R02285, EC 3.5.3.8). Catalysed by formiminoglutamase: C1H87_08495, C1H87_23210.

## Isoleucine biosynthesis, pyruvate => 2-oxobutanoate (module M00535, complete in this genome)
Step 1: Pyruvate <=> (R)-2-Methylmalate. Acetyl-CoA + Pyruvate + H2O <=> (R)-2-Methylmalate + CoA (R07399, EC 2.3.3.21). Catalysed by (R)-citramalate synthase: C1H87_00760.
Step 2: (R)-2-Methylmalate <=> 2-Methylmaleate. (R)-2-Methylmalate <=> 2-Methylmaleate + H2O (R03896, EC 4.2.1.35). Catalysed by 3-isopropylmalate/(R)-2-methylmalate dehydratase large subunit: leuC (C1H87_00750); 3-isopropylmalate/(R)-2-methylmalate dehydratase small subunit: leuD (C1H87_00755).
Step 3: 2-Methylmaleate <=> D-erythro-3-Methylmalate. 2-Methylmaleate + H2O <=> D-erythro-3-Methylmalate (R03898, EC 4.2.1.35). Catalysed by 3-isopropylmalate/(R)-2-methylmalate dehydratase large subunit: leuC; 3-isopropylmalate/(R)-2-methylmalate dehydratase small subunit: leuD.
Step 4: D-erythro-3-Methylmalate <=> 2-Oxobutanoate. 2-Oxobutanoate + CO2 + NADH + H+ <=> D-erythro-3-Methylmalate + NAD+ (R00994, EC 1.1.1.85). Catalysed by 3-isopropylmalate dehydrogenase: leuB (C1H87_00765), leuB (C1H87_15625).

## Glycine cleavage system (module M00621, complete in this genome)
Step 1: Glycine + Lipoylprotein <=> [Protein]-S8-aminomethyldihydrolipoyllysine + CO2 (R03425, EC 1.4.4.2). Catalysed by glycine cleavage system P protein (glycine dehydrogenase): gcvP (C1H87_16915).
Step 2: [Protein]-S8-aminomethyldihydrolipoyllysine + Tetrahydrofolate <=> Dihydrolipoylprotein + 5,10-Methylenetetrahydrofolate + Ammonia (R04125, EC 2.1.2.10). Catalysed by glycine cleavage system T protein (aminomethyltransferase): gcvT (C1H87_01505).
Step 3: Dihydrolipoylprotein <=> Lipoylprotein. Dihydrolipoylprotein + NAD+ <=> Lipoylprotein + NADH + H+ (R03815, EC 1.8.1.4). Catalysed by dihydrolipoyl dehydrogenase: lpdA.
Step 4: From the substrate of step 2: Glycine + Tetrahydrofolate <=> Ammonia + 5,10-Methylenetetrahydrofolate. Glycine + Tetrahydrofolate + NAD+ <=> 5,10-Methylenetetrahydrofolate + Ammonia + CO2 + NADH + H+ (R01221, EC 1.4.1.27). Catalysed by glycine cleavage system P protein (glycine dehydrogenase): gcvP; dihydrolipoyl dehydrogenase: lpdA; glycine cleavage system T protein (aminomethyltransferase): gcvT; glycine cleavage system H protein: gcvH (C1H87_09335).

## Galactose degradation, Leloir pathway, galactose => alpha-D-glucose-1P (module M00632, complete in this genome)
Step 1: D-Galactose <=> alpha-D-Galactose (R10619, EC 5.1.3.3). Catalysed by aldose 1-epimerase: C1H87_02020.
Step 2: alpha-D-Galactose <=> alpha-D-Galactose 1-phosphate. ATP + alpha-D-Galactose <=> ADP + alpha-D-Galactose 1-phosphate (R01092, EC 2.7.1.6). Catalysed by galactokinase: galK (C1H87_02025).
Step 3: alpha-D-Galactose 1-phosphate + UDP-glucose <=> UDP-alpha-D-galactose + D-Glucose 1-phosphate. UDP-glucose + alpha-D-Galactose 1-phosphate <=> D-Glucose 1-phosphate + UDP-alpha-D-galactose (R00955, EC 2.7.7.12). Catalysed by UDPglucose--hexose-1-phosphate uridylyltransferase: C1H87_02030.
Step 4: UDP-alpha-D-galactose <=> UDP-glucose. UDP-glucose <=> UDP-alpha-D-galactose (R00291, EC 5.1.3.2). Catalysed by UDP-glucose 4-epimerase: galE (C1H87_08870), C1H87_21030.

## Dissimilatory nitrate reduction, nitrate => ammonia (module M00530, complete in this genome)
Step 1: Nitrate <=> Nitrite. Reaction R00798 (C1H87_02360, C1H87_02355), as in step 1 of module M00529. Alternatively: Reaction R03071 (C1H87_02360), as in the alternative to step 1 of module M00529.
Step 2: Nitrite <=> Ammonia. Ammonia + 3 NAD+ + 2 H2O <=> Nitrite + 3 NADH + 3 H+ (R00787, EC 1.7.1.15). Catalysed by nitrite reductase (NADH) large subunit: C1H87_02705; nitrite reductase (NADH) small subunit: nirD (C1H87_02700). Alternatively: Ammonia + 2 H2O + 6 Ferricytochrome c <=> Nitrite + 6 Ferrocytochrome c + 6 H+ (R05712, EC 1.7.2.2). Catalysed by nitrite reductase (cytochrome c-552): C1H87_02330; cytochrome c nitrite reductase small subunit: nrfH (C1H87_02335).

## Leucine biosynthesis, 2-oxoisovalerate => 2-oxoisocaproate (module M00432, complete in this genome)
Step 1: 3-Methyl-2-oxobutanoic acid + Acetyl-CoA <=> alpha-Isopropylmalate. alpha-Isopropylmalate + CoA <=> Acetyl-CoA + 3-Methyl-2-oxobutanoic acid + H2O (R01213, EC 2.3.3.13). Catalysed by 2-isopropylmalate synthase: C1H87_15630.
Step 2: alpha-Isopropylmalate => (2R,3S)-3-Isopropylmalate. alpha-Isopropylmalate <=> 2-Isopropylmaleate + H2O (R03968, EC 4.2.1.33). Catalysed by 3-isopropylmalate/(R)-2-methylmalate dehydratase large subunit: leuC; 3-isopropylmalate/(R)-2-methylmalate dehydratase small subunit: leuD. Then: (2R,3S)-3-Isopropylmalate <=> 2-Isopropylmaleate + H2O (R04001, EC 4.2.1.33). Catalysed by 3-isopropylmalate/(R)-2-methylmalate dehydratase large subunit: leuC; 3-isopropylmalate/(R)-2-methylmalate dehydratase small subunit: leuD.
Step 3: (2R,3S)-3-Isopropylmalate <=> 4-Methyl-2-oxopentanoate. (2R,3S)-3-Isopropylmalate + NAD+ <=> (2S)-2-Isopropyl-3-oxosuccinate + NADH + H+ (R04426, EC 1.1.1.85). Catalysed by 3-isopropylmalate dehydrogenase: leuB. Then: 4-Methyl-2-oxopentanoate + CO2 <=> (2S)-2-Isopropyl-3-oxosuccinate (R01652). Non-enzymatic.

## Fatty acid biosynthesis, initiation (module M00082, complete in this genome)
Step 1: Acetyl-CoA <=> Malonyl-CoA. ATP + Acetyl-CoA + HCO3- <=> ADP + Orthophosphate + Malonyl-CoA (R00742, EC 6.4.1.2). Catalysed by acetyl-CoA carboxylase, biotin carboxylase subunit: accC (C1H87_12790); acetyl-CoA carboxylase carboxyl transferase subunit alpha: C1H87_03810; acetyl-CoA carboxylase carboxyl transferase subunit beta: C1H87_06940; acetyl-CoA carboxylase biotin carboxyl carrier protein: C1H87_12785.
Step 2: Malonyl-CoA <=> Malonyl-[acyl-carrier protein]. Malonyl-CoA + Acyl-carrier protein <=> CoA + Malonyl-[acyl-carrier protein] (R01626, EC 2.3.1.39). Catalysed by [acyl-carrier-protein] S-malonyltransferase: fabD (C1H87_08840).
Step 3: From the substrate of step 1: Acetyl-CoA <=> Acetyl-[acyl-carrier protein]. Reaction R01624. No gene is listed for this step.
Step 4: Acetyl-[acyl-carrier protein] + Malonyl-[acyl-carrier protein] <=> Acetoacetyl-[acp]. Reaction R04355 (C1H87_13090, C1H87_13150, C1H87_10880, C1H87_13070, fabF), as in step 1 of module M00083.
  Alternative to steps 3-4: Acetyl-CoA + Malonyl-[acyl-carrier protein] <=> Acetoacetyl-[acp]. Acetyl-CoA + Malonyl-[acyl-carrier protein] <=> Acetoacetyl-[acp] + CoA + CO2 (R10707, EC 2.3.1.180). Catalysed by 3-oxoacyl-[acyl-carrier-protein] synthase III: C1H87_05600, C1H87_12780, C1H87_13130, C1H87_16910, C1H87_20630.

## Pyruvate oxidation, pyruvate => acetyl-CoA (module M00307, complete in this genome)
Step 1: Pyruvate + Thiamin diphosphate => 2-(alpha-Hydroxyethyl)thiamine diphosphate. Pyruvate + Thiamin diphosphate <=> 2-(alpha-Hydroxyethyl)thiamine diphosphate + CO2 (R00014, EC 1.2.4.1, 2.2.1.6). Catalysed by pyruvate dehydrogenase E1 component subunit alpha: pdhA (C1H87_16750); pyruvate dehydrogenase E1 component subunit beta: C1H87_08725; acetolactate synthase I/II/III large subunit: ilvB; acetolactate synthase I/III small subunit: ilvN.
Step 2: 2-(alpha-Hydroxyethyl)thiamine diphosphate + Enzyme N6-(lipoyl)lysine <=> [Dihydrolipoyllysine-residue acetyltransferase] S-acetyldihydrolipoyllysine + Thiamin diphosphate (R03270, EC 1.2.4.1). Catalysed by pyruvate dehydrogenase E1 component subunit alpha: pdhA; pyruvate dehydrogenase E1 component subunit beta: C1H87_08725.
Step 3: [Dihydrolipoyllysine-residue acetyltransferase] S-acetyldihydrolipoyllysine => Acetyl-CoA + Enzyme N6-(dihydrolipoyl)lysine. Acetyl-CoA + Enzyme N6-(dihydrolipoyl)lysine <=> CoA + [Dihydrolipoyllysine-residue acetyltransferase] S-acetyldihydrolipoyllysine (R02569, EC 2.3.1.12). Catalysed by pyruvate dehydrogenase E2 component (dihydrolipoyllysine-residue acetyltransferase): C1H87_16755.
  Alternative to steps 1-3: Pyruvate <=> Acetyl-CoA. Pyruvate + CoA + NAD+ <=> Acetyl-CoA + CO2 + NADH + H+ (R00209, EC 1.2.1.104). Catalysed by pyruvate dehydrogenase E1 component subunit alpha: pdhA; pyruvate dehydrogenase E1 component subunit beta: C1H87_08725; dihydrolipoyl dehydrogenase: lpdA; pyruvate dehydrogenase E2 component (dihydrolipoyllysine-residue acetyltransferase): C1H87_16755. Alternatively: 2 Reduced ferredoxin + Acetyl-CoA + CO2 + 2 H+ <=> 2 Oxidized ferredoxin + Pyruvate + CoA (R01196, EC 1.2.7.1, 1.2.7.11). Catalysed by 2-oxoglutarate/2-oxoacid ferredoxin oxidoreductase subunit alpha: C1H87_14950; 2-oxoglutarate/2-oxoacid ferredoxin oxidoreductase subunit beta: C1H87_14955; pyruvate-ferredoxin/flavodoxin oxidoreductase: nifJ (C1H87_14925). Alternatively: Pyruvate + CoA + Oxidized flavodoxin <=> Acetyl-CoA + CO2 + Reduced flavodoxin (R10866, EC 1.2.8.1). Catalysed by pyruvate-ferredoxin/flavodoxin oxidoreductase: nifJ.
Step 4: Enzyme N6-(dihydrolipoyl)lysine <=> Enzyme N6-(lipoyl)lysine. Reaction R07618 (lpdA), as in step 6 of module M00009.

## dTDP-L-Rha biosynthesis, Glc-1P => dTDP-L-Rha (module M00793, complete in this genome)
Step 1: D-Glucose 1-phosphate <=> dTDP-glucose. dTTP + D-Glucose 1-phosphate <=> Diphosphate + dTDP-glucose (R02328, EC 2.7.7.24). Catalysed by glucose-1-phosphate thymidylyltransferase: C1H87_11765, rfbA (C1H87_12030).
Step 2: dTDP-glucose <=> dTDP-4-oxo-6-deoxy-D-glucose. dTDP-glucose <=> dTDP-4-oxo-6-deoxy-D-glucose + H2O (R06513, EC 4.2.1.46). Catalysed by dTDP-glucose 4,6-dehydratase: C1H87_11920, rfbB (C1H87_12035).
Step 3: dTDP-4-oxo-6-deoxy-D-glucose <=> dTDP-4-dehydro-beta-L-rhamnose (R06514, EC 5.1.3.13). Catalysed by dTDP-4-dehydrorhamnose 3,5-epimerase: rfbC (C1H87_12025).
Step 4: dTDP-4-dehydro-beta-L-rhamnose <=> dTDP-L-rhamnose. dTDP-L-rhamnose + NADP+ <=> dTDP-4-dehydro-beta-L-rhamnose + NADPH + H+ (R02777, EC 1.1.1.133). Catalysed by dTDP-4-dehydrorhamnose reductase: rfbD (C1H87_12020).
